Metabolic pathways - Halomonas sp. BDJS001 (part 2 of 9)
KEGG pathway habd01100
Organism: Halomonas sp. BDJS001 (Prokaryotes > Bacteria > other Gammaproteobacteria > Halomonas)
Genes are placed on KEGG's reference pathway by orthology. The organism may not use every step.

[Leucine degradation, leucine => acetoacetate + acetyl-CoA (module M00036, complete in this genome)]
4. Enzyme N6-(dihydrolipoyl)lysine <=> Enzyme N6-(lipoyl)lysine. Enzyme N6-(dihydrolipoyl)lysine + NAD+ <=> Enzyme N6-(lipoyl)lysine + NADH + H+ (R07618, EC 1.8.1.4). Catalysed by dihydrolipoyl dehydrogenase: lpdA (OM794_06060).
5. From the product of step 3: 3-Methylbutanoyl-CoA <=> 3-Methylcrotonyl-CoA. 3-Methylbutanoyl-CoA + FAD <=> 3-Methylcrotonyl-CoA + FADH2 (R04095, EC 1.3.8.4, 1.3.8.7). Catalysed by acyl-CoA dehydrogenase: OM794_07010; isovaleryl-CoA dehydrogenase: OM794_08945.
6. 3-Methylcrotonyl-CoA <=> 3-Methylglutaconyl-CoA. ATP + 3-Methylcrotonyl-CoA + HCO3- <=> ADP + Orthophosphate + 3-Methylglutaconyl-CoA (R04138, EC 6.4.1.4). Catalysed by 3-methylcrotonyl-CoA carboxylase alpha subunit: OM794_08930; 3-methylcrotonyl-CoA carboxylase beta subunit: OM794_08940.
7. 3-Methylglutaconyl-CoA <=> (S)-3-Hydroxy-3-methylglutaryl-CoA. (S)-3-Hydroxy-3-methylglutaryl-CoA <=> 3-Methylglutaconyl-CoA + H2O (R02085, EC 4.2.1.18). Catalysed by methylglutaconyl-CoA hydratase: OM794_08935.
8. (S)-3-Hydroxy-3-methylglutaryl-CoA <=> Acetoacetate. (S)-3-Hydroxy-3-methylglutaryl-CoA <=> Acetyl-CoA + Acetoacetate (R01360, EC 4.1.3.4). Catalysed by hydroxymethylglutaryl-CoA lyase: OM794_08925, OM794_18580, OM794_21015.

[Deoxyribonucleotide biosynthesis, ADP/GDP/CDP/UDP => dATP/dGTP/dCTP/dUTP (module M00053, complete in this genome)]
1. ADP <=> dADP. dADP + Thioredoxin disulfide + H2O <=> Thioredoxin + ADP (R02017, EC 1.17.4.1). Catalysed by ribonucleoside-diphosphate reductase alpha chain: OM794_00530, nrdE (OM794_08715); ribonucleoside-diphosphate reductase beta chain: nrdF (OM794_08720).
2. dADP <=> dATP. ATP + dADP <=> ADP + dATP (R01137, EC 2.7.4.6). Catalysed by nucleoside-diphosphate kinase: ndk (OM794_03305).
3. New starting compound: GDP <=> dGDP. dGDP + Thioredoxin disulfide + H2O <=> GDP + Thioredoxin (R02019, EC 1.17.4.1). Catalysed by ribonucleoside-diphosphate reductase alpha chain: OM794_00530, nrdE; ribonucleoside-diphosphate reductase beta chain: nrdF.
4. dGDP <=> dGTP. ATP + dGDP <=> ADP + dGTP (R01857, EC 2.7.4.6). Catalysed by nucleoside-diphosphate kinase: ndk.
5. New starting compound: CDP <=> dCDP. dCDP + Thioredoxin disulfide + H2O <=> Thioredoxin + CDP (R02024, EC 1.17.4.1). Catalysed by ribonucleoside-diphosphate reductase alpha chain: OM794_00530, nrdE; ribonucleoside-diphosphate reductase beta chain: nrdF.
6. dCDP <=> dCTP. ATP + dCDP <=> ADP + dCTP (R02326, EC 2.7.4.6). Catalysed by nucleoside-diphosphate kinase: ndk.
7. New starting compound: UDP <=> dUDP. dUDP + Thioredoxin disulfide + H2O <=> Thioredoxin + UDP (R02018, EC 1.17.4.1). Catalysed by ribonucleoside-diphosphate reductase alpha chain: OM794_00530, nrdE; ribonucleoside-diphosphate reductase beta chain: nrdF.
8. dUDP <=> dUTP. ATP + dUDP <=> ADP + dUTP (R02331, EC 2.7.4.6). Catalysed by nucleoside-diphosphate kinase: ndk.

[Citrate cycle, first carbon oxidation, oxaloacetate => 2-oxoglutarate (module M00010, complete in this genome)]
1. Oxaloacetate + Acetyl-CoA <=> Citrate. Citrate + CoA <=> Acetyl-CoA + H2O + Oxaloacetate (R00351, EC 2.3.3.1, 2.3.3.5). Catalysed by citrate synthase: gltA (OM794_06025), OM794_20390; 2-methylcitrate synthase: prpC (OM794_13895).
2. Citrate <=> Isocitrate. Citrate <=> cis-Aconitate + H2O (R01325, EC 4.2.1.3). Catalysed by aconitate hydratase A / 2-methylisocitrate dehydratase: acnA (OM794_17885). Then: Isocitrate <=> cis-Aconitate + H2O (R01900, EC 4.2.1.3). Catalysed by aconitate hydratase A / 2-methylisocitrate dehydratase: acnA. Alternatively: Citrate <=> Isocitrate (R01324, EC 4.2.1.3). Catalysed by aconitate hydratase A / 2-methylisocitrate dehydratase: acnA.
3. Isocitrate <=> 2-Oxoglutarate. Isocitrate + NADP+ <=> Oxalosuccinate + NADPH + H+ (R01899, EC 1.1.1.42). Catalysed by isocitrate dehydrogenase: OM794_06280. Then: Oxalosuccinate <=> 2-Oxoglutarate + CO2 (R00268, EC 1.1.1.42). Catalysed by isocitrate dehydrogenase: OM794_06280. Alternatively: Isocitrate + NADP+ <=> 2-Oxoglutarate + CO2 + NADPH + H+ (R00267, EC 1.1.1.42). Catalysed by isocitrate dehydrogenase: OM794_06280. Alternatively: Isocitrate + NAD+ <=> 2-Oxoglutarate + CO2 + NADH + H+ (R00709, EC 1.1.1.41). Catalysed by isocitrate dehydrogenase (NAD+): OM794_16335.

[Benzoate degradation, benzoate => catechol / methylbenzoate => methylcatechol (module M00551, complete in this genome)]
1. Benzoate <=> (1R,6S)-1,6-Dihydroxycyclohexa-2,4-diene-1-carboxylate. Benzoate + NADH + H+ + Oxygen <=> (1R,6S)-1,6-Dihydroxycyclohexa-2,4-diene-1-carboxylate + NAD+ (R05621, EC 1.14.12.10). Catalysed by benzoate/toluate 1,2-dioxygenase subunit alpha: OM794_22025; benzoate/toluate 1,2-dioxygenase subunit beta: benB (OM794_22020); benzoate/toluate 1,2-dioxygenase reductase component: benC (OM794_22015).
2. (1R,6S)-1,6-Dihydroxycyclohexa-2,4-diene-1-carboxylate <=> Catechol. (1R,6S)-1,6-Dihydroxycyclohexa-2,4-diene-1-carboxylate + NAD+ <=> Catechol + NADH + CO2 + H+ (R00813, EC 1.3.1.25). Catalysed by dihydroxycyclohexadiene carboxylate dehydrogenase: benD (OM794_22010).
3. New starting compound: Toluate <=> cis-1,2-Dihydroxy-4-methylcyclohexa-3,5-diene-1-carboxylate. Toluate + Oxygen + NADH + H+ <=> cis-1,2-Dihydroxy-4-methylcyclohexa-3,5-diene-1-carboxylate + NAD+ (R05290, EC 1.14.12.-). Catalysed by benzoate/toluate 1,2-dioxygenase subunit alpha: OM794_22025; benzoate/toluate 1,2-dioxygenase subunit beta: benB; benzoate/toluate 1,2-dioxygenase reductase component: benC.
4. cis-1,2-Dihydroxy-4-methylcyclohexa-3,5-diene-1-carboxylate <=> 4-Methylcatechol. cis-1,2-Dihydroxy-4-methylcyclohexa-3,5-diene-1-carboxylate + NAD+ <=> 4-Methylcatechol + CO2 + NADH + H+ (R05292, EC 1.3.1.67). Catalysed by dihydroxycyclohexadiene carboxylate dehydrogenase: benD.
5. New starting compound: o-Toluate <=> 1,2-Dihydroxy-6-methylcyclohexa-3,5-dienecarboxylate. o-Toluate + Oxygen + NADH + H+ <=> 1,2-Dihydroxy-6-methylcyclohexa-3,5-dienecarboxylate + NAD+ (R05428, EC 1.14.12.-). Catalysed by benzoate/toluate 1,2-dioxygenase subunit alpha: OM794_22025; benzoate/toluate 1,2-dioxygenase subunit beta: benB; benzoate/toluate 1,2-dioxygenase reductase component: benC.
6. 1,2-Dihydroxy-6-methylcyclohexa-3,5-dienecarboxylate <=> 2,3-Dihydroxytoluene. 1,2-Dihydroxy-6-methylcyclohexa-3,5-dienecarboxylate + NAD+ <=> 2,3-Dihydroxytoluene + NADH + CO2 + H+ (R05314, EC 1.3.1.68). Catalysed by dihydroxycyclohexadiene carboxylate dehydrogenase: benD.
7. New starting compound: m-Methylbenzoate <=> 1,6-Dihydroxy-5-methylcyclohexa-2,4-dienecarboxylate. m-Methylbenzoate + NADH + Oxygen + H+ <=> 1,6-Dihydroxy-5-methylcyclohexa-2,4-dienecarboxylate + NAD+ (R05665, EC 1.14.12.-). Catalysed by benzoate/toluate 1,2-dioxygenase subunit alpha: OM794_22025; benzoate/toluate 1,2-dioxygenase subunit beta: benB; benzoate/toluate 1,2-dioxygenase reductase component: benC.
8. 1,6-Dihydroxy-5-methylcyclohexa-2,4-dienecarboxylate <=> 2,3-Dihydroxytoluene. 1,6-Dihydroxy-5-methylcyclohexa-2,4-dienecarboxylate + NAD+ <=> 2,3-Dihydroxytoluene + CO2 + NADH + H+ (R05309, EC 1.3.1.-). Catalysed by dihydroxycyclohexadiene carboxylate dehydrogenase: benD.

[Ubiquinone biosynthesis, O2-independent, prokaryotes, chorismate (+ polyprenyl-PP) => ubiquinol (module M00989, complete in this genome)]
1. Chorismate <=> 4-Hydroxybenzoate. 4-Hydroxybenzoate + Pyruvate <=> Chorismate (R01302, EC 4.1.3.40). Catalysed by chorismate lyase: OM794_22715.
2. 4-Hydroxybenzoate + all-trans-Polyprenyl diphosphate <=> 4-Hydroxy-3-polyprenylbenzoate. all-trans-Polyprenyl diphosphate + 4-Hydroxybenzoate <=> 4-Hydroxy-3-polyprenylbenzoate + Diphosphate (R05000, EC 2.5.1.39). Catalysed by 4-hydroxybenzoate polyprenyltransferase: ubiA (OM794_22710).
3. 4-Hydroxy-3-polyprenylbenzoate <=> 2-Polyprenylphenol. 2-Polyprenylphenol + CO2 <=> 4-Hydroxy-3-polyprenylbenzoate (R04985, EC 4.1.1.98). Catalysed by 4-hydroxy-3-polyprenylbenzoate decarboxylase: ubiD (OM794_02780); flavin prenyltransferase: OM794_12560.
4. 2-Polyprenylphenol <=> 2-Polyprenyl-6-hydroxyphenol. 2-Polyprenylphenol + Prephenate + Acceptor <=> 2-Polyprenyl-6-hydroxyphenol + Phenylpyruvate + CO2 + Reduced acceptor (R13439, EC 1.97.1.15). Catalysed by 2-(all-trans-polyprenyl)phenol 6-hydroxylase (prephenate) UbiU: OM794_10515; 2-(all-trans-polyprenyl)phenol 6-hydroxylase (prephenate) UbiV: OM794_10510.
5. 2-Polyprenyl-6-hydroxyphenol <=> 2-Polyprenyl-6-methoxyphenol. 2-Polyprenyl-6-hydroxyphenol + S-Adenosyl-L-methionine <=> 2-Polyprenyl-6-methoxyphenol + S-Adenosyl-L-homocysteine (R08769, EC 2.1.1.222). Catalysed by 2-polyprenyl-6-hydroxyphenyl methylase / 3-demethylubiquinone-9 3-methyltransferase: ubiG (OM794_10880).
6. 2-Polyprenyl-6-methoxyphenol <=> 2-Methoxy-6-all-trans-polyprenyl-1,4-benzoquinol. 2-Polyprenyl-6-methoxyphenol + Prephenate + Acceptor <=> 2-Methoxy-6-all-trans-polyprenyl-1,4-benzoquinol + Phenylpyruvate + CO2 + Reduced acceptor (R13440, EC 1.97.1.15). Catalysed by 2-(all-trans-polyprenyl)phenol 6-hydroxylase (prephenate) UbiU: OM794_10515; 2-(all-trans-polyprenyl)phenol 6-hydroxylase (prephenate) UbiV: OM794_10510.
7. 2-Methoxy-6-all-trans-polyprenyl-1,4-benzoquinol <=> 5-Methoxy-2-methyl-3-(all-trans-polyprenyl)benzene-1,4-diol. S-Adenosyl-L-methionine + 2-Methoxy-6-all-trans-polyprenyl-1,4-benzoquinol <=> S-Adenosyl-L-homocysteine + 5-Methoxy-2-methyl-3-(all-trans-polyprenyl)benzene-1,4-diol (R09737, EC 2.1.1.201). Catalysed by demethylmenaquinone methyltransferase / 2-methoxy-6-polyprenyl-1,4-benzoquinol methylase: ubiE (OM794_17405).
8. 5-Methoxy-2-methyl-3-(all-trans-polyprenyl)benzene-1,4-diol <=> 3-Demethylubiquinol. 5-Methoxy-2-methyl-3-(all-trans-polyprenyl)benzene-1,4-diol + Prephenate + Acceptor <=> 3-Demethylubiquinol + Phenylpyruvate + CO2 + Reduced acceptor (R13441, EC 1.97.1.15). Catalysed by 2-(all-trans-polyprenyl)phenol 6-hydroxylase (prephenate) UbiU: OM794_10515; 2-(all-trans-polyprenyl)phenol 6-hydroxylase (prephenate) UbiV: OM794_10510.
9. 3-Demethylubiquinol <=> Ubiquinol. S-Adenosyl-L-methionine + 3-Demethylubiquinol <=> S-Adenosyl-L-homocysteine + Ubiquinol (R12657, EC 2.1.1.64). Catalysed by 2-polyprenyl-6-hydroxyphenyl methylase / 3-demethylubiquinone-9 3-methyltransferase: ubiG.

[Methylcitrate cycle (module M00982, complete in this genome)]
1. Oxaloacetate + Propanoyl-CoA <=> 2-Methylcitrate. 2-Methylcitrate + CoA <=> Propanoyl-CoA + Oxaloacetate + H2O (R00931, EC 2.3.3.5). Catalysed by 2-methylcitrate synthase: prpC.
2. 2-Methylcitrate <=> 2-Methyl-trans-aconitate. Reaction R11263. No gene is listed for this step.
3. 2-Methyl-trans-aconitate <=> (Z)-But-2-ene-1,2,3-tricarboxylate (R11264, EC 5.3.3.-). Catalysed by 2-methylaconitate isomerase: prpF (OM794_13885).
  Alternative to steps 2-3: 2-Methylcitrate <=> (Z)-But-2-ene-1,2,3-tricarboxylate. 2-Methylcitrate <=> (Z)-But-2-ene-1,2,3-tricarboxylate + H2O (R04424, EC 4.2.1.79). Catalysed by 2-methylcitrate dehydratase: prpD (OM794_13880).
4. (Z)-But-2-ene-1,2,3-tricarboxylate <=> (2S,3R)-3-Hydroxybutane-1,2,3-tricarboxylate. (2S,3R)-3-Hydroxybutane-1,2,3-tricarboxylate <=> (Z)-But-2-ene-1,2,3-tricarboxylate + H2O (R04425, EC 4.2.1.99). Catalysed by aconitate hydratase A / 2-methylisocitrate dehydratase: acnA.
5. (2S,3R)-3-Hydroxybutane-1,2,3-tricarboxylate <=> Succinate. (2S,3R)-3-Hydroxybutane-1,2,3-tricarboxylate <=> Pyruvate + Succinate (R00409, EC 4.1.3.30). Catalysed by isocitrate/methylisocitrate lyase: OM794_06240; methylisocitrate lyase: prpB (OM794_13900).
6. Succinate <=> Fumarate. Quinone + Succinate <=> Hydroquinone + Fumarate (R02164, EC 1.3.5.1). Catalysed by succinate dehydrogenase flavoprotein subunit: sdhA (OM794_06040); succinate dehydrogenase iron-sulfur subunit: OM794_06045; succinate dehydrogenase cytochrome b subunit: sdhC (OM794_06030); succinate dehydrogenase membrane anchor subunit: sdhD (OM794_06035); succinate dehydrogenase flavoprotein subunit: frdA (OM794_19395); succinate dehydrogenase iron-sulfur subunit: OM794_19390.
7. Fumarate <=> (S)-Malate. (S)-Malate <=> Fumarate + H2O (R01082, EC 4.2.1.2). Catalysed by fumarate hydratase, class I: OM794_10775; fumarate hydratase, class II: OM794_12075.
8. (S)-Malate <=> Oxaloacetate. (S)-Malate + NAD+ <=> Oxaloacetate + NADH + H+ (R00342, EC 1.1.1.37). Catalysed by malate dehydrogenase: OM794_07050.

[Shikimate pathway, phosphoenolpyruvate + erythrose-4P => chorismate (module M00022, complete in this genome)]
1. Phosphoenolpyruvate + D-Erythrose 4-phosphate <=> 2-Dehydro-3-deoxy-D-arabino-heptonate 7-phosphate. Phosphoenolpyruvate + D-Erythrose 4-phosphate + H2O <=> 2-Dehydro-3-deoxy-D-arabino-heptonate 7-phosphate + Orthophosphate (R01826, EC 2.5.1.54). Catalysed by 3-deoxy-7-phosphoheptulonate synthase: OM794_02795, OM794_08780.
2. 2-Dehydro-3-deoxy-D-arabino-heptonate 7-phosphate <=> 3-Dehydroquinate. 2-Dehydro-3-deoxy-D-arabino-heptonate 7-phosphate <=> 3-Dehydroquinate + Orthophosphate (R03083, EC 4.2.3.4). Catalysed by 3-dehydroquinate synthase: aroB (OM794_03675).
3. 3-Dehydroquinate <=> 3-Dehydroshikimate. 3-Dehydroquinate <=> 3-Dehydroshikimate + H2O (R03084, EC 4.2.1.10). Catalysed by 3-dehydroquinate dehydratase II: OM794_20255, aroQ (OM794_22390), aroQ (OM794_22570).
4. 3-Dehydroshikimate <=> Shikimate. Shikimate + NADP+ <=> 3-Dehydroshikimate + NADPH + H+ (R02413, EC 1.1.1.25). Catalysed by shikimate dehydrogenase: aroE (OM794_03245).
5. Shikimate <=> Shikimate 3-phosphate. ATP + Shikimate <=> ADP + Shikimate 3-phosphate (R02412, EC 2.7.1.71). Catalysed by shikimate kinase: aroK (OM794_03670).
6. Shikimate 3-phosphate <=> 5-O-(1-Carboxyvinyl)-3-phosphoshikimate. Phosphoenolpyruvate + Shikimate 3-phosphate <=> Orthophosphate + 5-O-(1-Carboxyvinyl)-3-phosphoshikimate (R03460, EC 2.5.1.19). Catalysed by cyclohexadieny/prephenate dehydrogenase / 3-phosphoshikimate 1-carboxyvinyltransferase: OM794_09800.
7. 5-O-(1-Carboxyvinyl)-3-phosphoshikimate <=> Chorismate. 5-O-(1-Carboxyvinyl)-3-phosphoshikimate <=> Chorismate + Orthophosphate (R01714, EC 4.2.3.5). Catalysed by chorismate synthase: aroC (OM794_14160).

[Pyridoxal phosphate biosynthesis, erythrose-4P => pyridoxal-P (module M00124, complete in this genome)]
1. D-Erythrose 4-phosphate <=> 4-Phospho-D-erythronate. D-Erythrose 4-phosphate + NAD+ + H2O <=> 4-Phospho-D-erythronate + NADH + H+ (R01825, EC 1.2.1.72). Catalysed by D-erythrose 4-phosphate dehydrogenase: OM794_02125.
2. 4-Phospho-D-erythronate <=> 2-Oxo-3-hydroxy-4-phosphobutanoate. 4-Phospho-D-erythronate + NAD+ <=> 2-Oxo-3-hydroxy-4-phosphobutanoate + NADH + H+ (R04210, EC 1.1.1.290). Catalysed by erythronate-4-phosphate dehydrogenase: pdxB (OM794_06370).
3. 2-Oxo-3-hydroxy-4-phosphobutanoate <=> O-Phospho-4-hydroxy-L-threonine. O-Phospho-4-hydroxy-L-threonine + 2-Oxoglutarate <=> 2-Oxo-3-hydroxy-4-phosphobutanoate + L-Glutamate (R05085, EC 2.6.1.52). Catalysed by phosphoserine aminotransferase: serC (OM794_09790).
4. O-Phospho-4-hydroxy-L-threonine <=> 2-Amino-3-oxo-4-phosphonooxybutyrate. O-Phospho-4-hydroxy-L-threonine + NAD+ <=> 2-Amino-3-oxo-4-phosphonooxybutyrate + NADH + H+ (R05681, EC 1.1.1.262). Catalysed by 4-hydroxythreonine-4-phosphate dehydrogenase: pdxA (OM794_16155).
5. 2-Amino-3-oxo-4-phosphonooxybutyrate <=> 3-Amino-2-oxopropyl phosphate. 2-Amino-3-oxo-4-phosphonooxybutyrate <=> 3-Amino-2-oxopropyl phosphate + CO2 (R07406, EC 1.1.1.262). Catalysed by 4-hydroxythreonine-4-phosphate dehydrogenase: pdxA.
6. 3-Amino-2-oxopropyl phosphate <=> Pyridoxine phosphate. 3-Amino-2-oxopropyl phosphate + 1-Deoxy-D-xylulose 5-phosphate <=> Pyridoxine phosphate + Orthophosphate + 2 H2O (R05838, EC 2.6.99.2). Catalysed by pyridoxine 5-phosphate synthase: pdxJ (OM794_08835).
7. Pyridoxine phosphate <=> Pyridoxal phosphate. Pyridoxine phosphate + Oxygen <=> Hydrogen peroxide + Pyridoxal phosphate (R00278, EC 1.4.3.5). Catalysed by pyridoxamine 5'-phosphate oxidase: pdxH (OM794_11045).

[UDP-MurNAc biosynthesis, Fru-6P => UDP-MurNAc (module M00995, complete in this genome)]
1. D-Fructose 6-phosphate <=> D-Glucosamine 6-phosphate. L-Glutamine + D-Fructose 6-phosphate <=> L-Glutamate + D-Glucosamine 6-phosphate (R00768, EC 2.6.1.16). Catalysed by glutamine---fructose-6-phosphate transaminase (isomerizing): OM794_06100, glmS (OM794_23005).
2. D-Glucosamine 6-phosphate <=> alpha-D-Glucosamine 1-phosphate. alpha-D-Glucosamine 1-phosphate <=> D-Glucosamine 6-phosphate (R02060, EC 5.4.2.10). Catalysed by phosphoglucosamine mutase: glmM (OM794_01895).
3. alpha-D-Glucosamine 1-phosphate <=> N-Acetyl-alpha-D-glucosamine 1-phosphate. Acetyl-CoA + alpha-D-Glucosamine 1-phosphate <=> CoA + N-Acetyl-alpha-D-glucosamine 1-phosphate (R05332, EC 2.3.1.157). Catalysed by bifunctional UDP-N-acetylglucosamine pyrophosphorylase / glucosamine-1-phosphate N-acetyltransferase: glmU (OM794_23010).
4. N-Acetyl-alpha-D-glucosamine 1-phosphate <=> UDP-N-acetyl-alpha-D-glucosamine. UTP + N-Acetyl-alpha-D-glucosamine 1-phosphate <=> Diphosphate + UDP-N-acetyl-alpha-D-glucosamine (R00416, EC 2.7.7.23). Catalysed by bifunctional UDP-N-acetylglucosamine pyrophosphorylase / glucosamine-1-phosphate N-acetyltransferase: glmU.
5. UDP-N-acetyl-alpha-D-glucosamine <=> UDP-N-acetyl-3-(1-carboxyvinyl)-D-glucosamine. Phosphoenolpyruvate + UDP-N-acetyl-alpha-D-glucosamine <=> UDP-N-acetyl-3-(1-carboxyvinyl)-D-glucosamine + Orthophosphate (R00660, EC 2.5.1.7). Catalysed by UDP-N-acetylglucosamine 1-carboxyvinyltransferase: murA (OM794_08305).
6. UDP-N-acetyl-3-(1-carboxyvinyl)-D-glucosamine <=> UDP-N-acetylmuramate. UDP-N-acetylmuramate + NAD+ <=> UDP-N-acetyl-3-(1-carboxyvinyl)-D-glucosamine + NADH + H+ (R03191, EC 1.3.1.98). Catalysed by UDP-N-acetylmuramate dehydrogenase: murB (OM794_08565). Alternatively: UDP-N-acetylmuramate + NADP+ <=> UDP-N-acetyl-3-(1-carboxyvinyl)-D-glucosamine + NADPH + H+ (R03192, EC 1.3.1.98). Catalysed by UDP-N-acetylmuramate dehydrogenase: murB.

[Tryptophan biosynthesis, chorismate => tryptophan (module M00023, complete in this genome)]
1. Chorismate <=> Anthranilate. Chorismate + Ammonia <=> Anthranilate + Pyruvate + H2O (R00985, EC 4.1.3.27). Catalysed by anthranilate synthase component I: OM794_08895; anthranilate synthase component II: OM794_08890, OM794_13980. Alternatively: Chorismate + L-Glutamine <=> Anthranilate + Pyruvate + L-Glutamate (R00986, EC 4.1.3.27). Catalysed by anthranilate synthase component I: OM794_08895; anthranilate synthase component II: OM794_08890, OM794_13980.
2. Anthranilate <=> N-(5-Phospho-D-ribosyl)anthranilate. N-(5-Phospho-D-ribosyl)anthranilate + Diphosphate <=> Anthranilate + 5-Phospho-alpha-D-ribose 1-diphosphate (R01073, EC 2.4.2.18). Catalysed by anthranilate phosphoribosyltransferase: trpD (OM794_13975).
3. N-(5-Phospho-D-ribosyl)anthranilate <=> 1-(2-Carboxyphenylamino)-1-deoxy-D-ribulose 5-phosphate (R03509, EC 5.3.1.24). Catalysed by phosphoribosylanthranilate isomerase: OM794_12205.
4. 1-(2-Carboxyphenylamino)-1-deoxy-D-ribulose 5-phosphate <=> Indoleglycerol phosphate. 1-(2-Carboxyphenylamino)-1-deoxy-D-ribulose 5-phosphate <=> Indoleglycerol phosphate + CO2 + H2O (R03508, EC 4.1.1.48). Catalysed by indole-3-glycerol phosphate synthase: trpC (OM794_13970).
5. Indoleglycerol phosphate <=> L-Tryptophan. L-Serine + Indoleglycerol phosphate <=> L-Tryptophan + D-Glyceraldehyde 3-phosphate + H2O (R02722, EC 4.2.1.20). Catalysed by tryptophan synthase alpha chain: trpA (OM794_12195), trpA (OM794_14935); tryptophan synthase beta chain: trpB (OM794_12200), trpB (OM794_14940).

[Pyrimidine degradation, uracil => beta-alanine, thymine => 3-aminoisobutanoate (module M00046, complete in this genome)]
1. Uracil <=> 5,6-Dihydrouracil. 5,6-Dihydrouracil + NAD+ <=> Uracil + NADH + H+ (R00977, EC 1.3.1.1). Catalysed by dihydropyrimidine dehydrogenase (NAD+) subunit PreT: OM794_18995; dihydropyrimidine dehydrogenase (NAD+) subunit PreA: preA (OM794_19000).
2. 5,6-Dihydrouracil <=> 3-Ureidopropionate. 5,6-Dihydrouracil + H2O <=> 3-Ureidopropionate (R02269, EC 3.5.2.2). Catalysed by dihydropyrimidinase: hydA (OM794_18990), hydA (OM794_19280), hydA (OM794_21025).
3. 3-Ureidopropionate <=> beta-Alanine. 3-Ureidopropionate + H2O <=> beta-Alanine + CO2 + Ammonia (R00905, EC 3.5.1.6). Catalysed by beta-ureidopropionase: OM794_18985; beta-ureidopropionase / N-carbamoyl-L-amino-acid hydrolase: OM794_19245, OM794_19355.
4. New starting compound: Thymine <=> (R)-5,6-Dihydrothymine. (R)-5,6-Dihydrothymine + NAD+ <=> Thymine + NADH + H+ (R11026, EC 1.3.1.1). Catalysed by dihydropyrimidine dehydrogenase (NAD+) subunit PreT: OM794_18995; dihydropyrimidine dehydrogenase (NAD+) subunit PreA: preA.
5. (R)-5,6-Dihydrothymine <=> (R)-3-Ureidoisobutyrate. (R)-5,6-Dihydrothymine + H2O <=> (R)-3-Ureidoisobutyrate (R03055, EC 3.5.2.2). Catalysed by dihydropyrimidinase: hydA.
6. (R)-3-Ureidoisobutyrate <=> (R)-3-Amino-2-methylpropanoate. (R)-3-Ureidoisobutyrate + H2O <=> (R)-3-Amino-2-methylpropanoate + CO2 + Ammonia (R04666, EC 3.5.1.6). Catalysed by beta-ureidopropionase: OM794_18985; beta-ureidopropionase / N-carbamoyl-L-amino-acid hydrolase: OM794_19245, OM794_19355.

[Glyoxylate cycle (module M00012, complete in this genome)]
1. Acetyl-CoA + Oxaloacetate <=> Citrate. Reaction R00351 (gltA, OM794_20390, prpC), as in step 1 of module M00010.
2. Citrate <=> cis-Aconitate. Reaction R01325 (acnA), as in step 2 of module M00010.
3. cis-Aconitate <=> Isocitrate. Reaction R01900 (acnA), as in step 2 of module M00010.
4. Isocitrate <=> Glyoxylate. Isocitrate <=> Succinate + Glyoxylate (R00479, EC 4.1.3.1). Catalysed by isocitrate/methylisocitrate lyase: OM794_06240.
5. Acetyl-CoA + Glyoxylate <=> (S)-Malate. (S)-Malate + CoA <=> Acetyl-CoA + H2O + Glyoxylate (R00472, EC 2.3.3.9). Catalysed by malate synthase: OM794_21635.
6. (S)-Malate <=> Oxaloacetate. Reaction R00342 (OM794_07050), as in step 8 of module M00982.

[Threonine biosynthesis, aspartate => homoserine => threonine (module M00018, complete in this genome)]
1. L-Aspartate <=> 4-Phospho-L-aspartate. ATP + L-Aspartate <=> ADP + 4-Phospho-L-aspartate (R00480, EC 2.7.2.4). Catalysed by aspartate kinase: OM794_03745.
2. 4-Phospho-L-aspartate <=> L-Aspartate 4-semialdehyde. L-Aspartate 4-semialdehyde + Orthophosphate + NADP+ <=> 4-Phospho-L-aspartate + NADPH + H+ (R02291, EC 1.2.1.11). Catalysed by aspartate-semialdehyde dehydrogenase: asd (OM794_12225).
3. L-Aspartate 4-semialdehyde <=> L-Homoserine. L-Homoserine + NAD+ <=> L-Aspartate 4-semialdehyde + NADH + H+ (R01773, EC 1.1.1.3). Catalysed by homoserine dehydrogenase: OM794_02455. Alternatively: L-Homoserine + NADP+ <=> L-Aspartate 4-semialdehyde + NADPH + H+ (R01775, EC 1.1.1.3). Catalysed by homoserine dehydrogenase: OM794_02455.
4. L-Homoserine <=> O-Phospho-L-homoserine. ATP + L-Homoserine <=> ADP + O-Phospho-L-homoserine (R01771, EC 2.7.1.39). Catalysed by homoserine kinase type II: OM794_17685.
5. O-Phospho-L-homoserine <=> L-Threonine. O-Phospho-L-homoserine + H2O <=> L-Threonine + Orthophosphate (R01466, EC 4.2.3.1). Catalysed by threonine synthase: thrC (OM794_02460).

[Nicotinate degradation, nicotinate => fumarate (module M00622, complete in this genome)]
1. Nicotinate <=> 6-Hydroxynicotinate. Nicotinate + H2O + 2 Ferricytochrome <=> 6-Hydroxynicotinate + 2 Ferrocytochrome + 2 H+ (R09473, EC 1.17.2.1). Catalysed by nicotinate dehydrogenase subunit A: OM794_20125; nicotinate dehydrogenase subunit B: OM794_20120, OM794_20170.
2. 6-Hydroxynicotinate <=> 2,5-Dihydroxypyridine. 6-Hydroxynicotinate + NADH + Oxygen + H+ <=> 2,5-Dihydroxypyridine + NAD+ + CO2 + H2O (R08764, EC 1.14.13.114). Catalysed by 6-hydroxynicotinate 3-monooxygenase: OM794_20130.
3. 2,5-Dihydroxypyridine <=> N-Formylmaleamic acid. 2,5-Dihydroxypyridine + Oxygen <=> N-Formylmaleamic acid (R09125, EC 1.13.11.9). Catalysed by 2,5-dihydroxypyridine 5,6-dioxygenase: OM794_20105.
4. N-Formylmaleamic acid <=> Maleamate. N-Formylmaleamic acid + H2O <=> Maleamate + Formate (R09126, EC 3.5.1.106). Catalysed by N-formylmaleamate deformylase: OM794_20135.
5. Maleamate <=> Maleic acid. Maleic acid + Ammonia <=> Maleamate + H2O (R03540, EC 3.5.1.107). Catalysed by maleamate amidohydrolase: OM794_03040, OM794_20145.
6. Maleic acid <=> Fumarate (R01087, EC 5.2.1.1). Catalysed by maleate isomerase: OM794_20140, OM794_20210, OM794_21030.

[Pyrimidine deoxyribonucleotide biosynthesis, UDP => dTTP (module M00938, complete in this genome)]
1. UDP <=> dUDP. Reaction R02018 (OM794_00530, nrdE, nrdF), as in step 7 of module M00053.
2. dUDP <=> dUTP. Reaction R02331 (ndk), as in step 8 of module M00053.
3. dUTP <=> dUMP. dUTP + H2O <=> dUMP + Diphosphate (R02100, EC 3.6.1.23). Catalysed by dUTP diphosphatase: dut (OM794_02590).
4. dUMP <=> dTMP. dUMP + 5,10-Methylenetetrahydrofolate <=> Dihydrofolate + dTMP (R02101, EC 2.1.1.45). Catalysed by thymidylate synthase: OM794_07085.
5. dTMP <=> dTDP. ATP + dTMP <=> ADP + dTDP (R02094, EC 2.7.4.9). Catalysed by dTMP kinase: tmk (OM794_08640).
6. dTDP <=> dTTP. ATP + dTDP <=> ADP + dTTP (R02093, EC 2.7.4.6). Catalysed by nucleoside-diphosphate kinase: ndk.

[Adenine ribonucleotide degradation, AMP => Urate (module M00958, complete in this genome)]
1. AMP <=> IMP. Reaction R00181. No gene is listed for this step.
2. IMP <=> Inosine. IMP + H2O <=> Inosine + Orthophosphate (R01126, EC 3.1.3.5, 3.1.3.-). Catalysed by 5'/3'-nucleotidase: surE (OM794_16225); GMP/IMP 5'-nucleotidase: yrfG (OM794_06845).
3. From the substrate of step 1: AMP <=> Adenosine. AMP + H2O <=> Adenosine + Orthophosphate (R00183, EC 3.1.3.5). Catalysed by 5'/3'-nucleotidase: surE.
4. Adenosine <=> Inosine. Adenosine + H2O <=> Inosine + Ammonia (R01560, EC 3.5.4.4). Catalysed by purine-nucleoside/S-methyl-5'-thioadenosine phosphorylase / adenosine deaminase: pgeF (OM794_17840).
5. Inosine <=> Hypoxanthine. Inosine + Orthophosphate <=> Hypoxanthine + alpha-D-Ribose 1-phosphate (R01863, EC 2.4.2.1). Catalysed by purine-nucleoside phosphorylase: deoD (OM794_05200); purine-nucleoside/S-methyl-5'-thioadenosine phosphorylase / adenosine deaminase: pgeF.
6. Hypoxanthine <=> Xanthine. Hypoxanthine + NAD+ + H2O <=> Xanthine + NADH + H+ (R01768, EC 1.17.1.4). Catalysed by xanthine dehydrogenase YagR molybdenum-binding subunit: OM794_04310, OM794_09955, OM794_10035, OM794_21705; xanthine dehydrogenase YagS FAD-binding subunit: OM794_04305, OM794_10030, OM794_21710; xanthine dehydrogenase small subunit: xdhA (OM794_11755); xanthine dehydrogenase large subunit: xdhB (OM794_11760); xanthine dehydrogenase YagT iron-sulfur-binding subunit: OM794_04300, OM794_09940, OM794_10025, OM794_21715.
7. Xanthine <=> Urate. Xanthine + NAD+ + H2O <=> Urate + NADH + H+ (R02103, EC 1.17.1.4). Catalysed by xanthine dehydrogenase YagR molybdenum-binding subunit: OM794_04310, OM794_09955, OM794_10035, OM794_21705; xanthine dehydrogenase YagS FAD-binding subunit: OM794_04305, OM794_10030, OM794_21710; xanthine dehydrogenase small subunit: xdhA; xanthine dehydrogenase large subunit: xdhB; xanthine dehydrogenase YagT iron-sulfur-binding subunit: OM794_04300, OM794_09940, OM794_10025, OM794_21715.

[Ornithine biosynthesis, glutamate => ornithine (module M00028, complete in this genome)]
1. L-Glutamate <=> N-Acetyl-L-glutamate. Acetyl-CoA + L-Glutamate <=> CoA + N-Acetyl-L-glutamate (R00259, EC 2.3.1.1). Catalysed by amino-acid N-acetyltransferase: argA (OM794_03920); N-acetylglutamate synthase: OM794_14830.
2. N-Acetyl-L-glutamate <=> N-Acetyl-L-glutamate 5-phosphate. ATP + N-Acetyl-L-glutamate <=> ADP + N-Acetyl-L-glutamate 5-phosphate (R02649, EC 2.7.2.8). Catalysed by acetylglutamate kinase: argB (OM794_02580).
3. N-Acetyl-L-glutamate 5-phosphate <=> N-Acetyl-L-glutamate 5-semialdehyde. N-Acetyl-L-glutamate 5-semialdehyde + Orthophosphate + NADP+ <=> N-Acetyl-L-glutamate 5-phosphate + NADPH + H+ (R03443, EC 1.2.1.38). Catalysed by N-acetyl-gamma-glutamyl-phosphate reductase: argC (OM794_23120).
4. N-Acetyl-L-glutamate 5-semialdehyde <=> N-Acetylornithine. N-Acetylornithine + 2-Oxoglutarate <=> N-Acetyl-L-glutamate 5-semialdehyde + L-Glutamate (R02283, EC 2.6.1.11). Catalysed by acetylornithine/N-succinyldiaminopimelate aminotransferase: OM794_15470.
5. N-Acetylornithine <=> L-Ornithine. N-Acetylornithine + H2O <=> Acetate + L-Ornithine (R00669, EC 3.5.1.16). Catalysed by acetylornithine deacetylase: argE (OM794_01210), argE (OM794_20220), argE (OM794_21770).

[Guanine ribonucleotide biosynthesis, IMP => GDP,GTP (module M00050, complete in this genome)]
1. IMP <=> Xanthosine 5'-phosphate. IMP + NAD+ + H2O <=> Xanthosine 5'-phosphate + NADH + H+ (R01130, EC 1.1.1.205). Catalysed by IMP dehydrogenase: guaB (OM794_03980).
2. Xanthosine 5'-phosphate <=> GMP. ATP + Xanthosine 5'-phosphate + Ammonia <=> AMP + Diphosphate + GMP (R01230, EC 6.3.5.2). Catalysed by GMP synthase (glutamine-hydrolysing): guaA (OM794_03985). Alternatively: ATP + Xanthosine 5'-phosphate + L-Glutamine + H2O <=> AMP + Diphosphate + GMP + L-Glutamate (R01231, EC 6.3.5.2). Catalysed by GMP synthase (glutamine-hydrolysing): guaA.
3. GMP <=> GDP. ATP + GMP <=> ADP + GDP (R00332, EC 2.7.4.8). Catalysed by guanylate kinase: gmk (OM794_22800).
4. GDP <=> GTP. ATP + GDP <=> ADP + GTP (R00330, EC 2.7.4.6). Catalysed by nucleoside-diphosphate kinase: ndk.

[Pyrimidine ribonucleotide biosynthesis, UMP => UDP/UTP,CDP/CTP (module M00052, complete in this genome)]
1. UMP <=> UDP. ATP + UMP <=> ADP + UDP (R00158, EC 2.7.4.22). Catalysed by uridylate kinase: pyrH (OM794_02690).
2. UDP <=> UTP. ATP + UDP <=> ADP + UTP (R00156, EC 2.7.4.6). Catalysed by nucleoside-diphosphate kinase: ndk.
3. UTP <=> CTP. ATP + UTP + Ammonia <=> ADP + Orthophosphate + CTP (R00571, EC 6.3.4.2). Catalysed by CTP synthase: OM794_03690. Alternatively: ATP + UTP + L-Glutamine + H2O <=> ADP + Orthophosphate + CTP + L-Glutamate (R00573, EC 6.3.4.2). Catalysed by CTP synthase: OM794_03690.
4. CTP <=> CDP. ATP + CDP <=> ADP + CTP (R00570, EC 2.7.4.6). Catalysed by nucleoside-diphosphate kinase: ndk.

[Ectoine biosynthesis, aspartate => ectoine (module M00033, complete in this genome)]
1. L-Aspartate <=> 4-Phospho-L-aspartate. Reaction R00480 (OM794_03745), as in step 1 of module M00018.
2. 4-Phospho-L-aspartate <=> L-Aspartate 4-semialdehyde. Reaction R02291 (asd), as in step 2 of module M00018.
3. L-Aspartate 4-semialdehyde <=> L-2,4-Diaminobutanoate. L-Glutamate + L-Aspartate 4-semialdehyde <=> 2-Oxoglutarate + L-2,4-Diaminobutanoate (R06977, EC 2.6.1.76). Catalysed by diaminobutyrate-2-oxoglutarate transaminase: ectB (OM794_10935); L-2,4-diaminobutyrate transaminase: OM794_16400.
4. L-2,4-Diaminobutanoate <=> N(gamma)-Acetyldiaminobutyrate. L-2,4-Diaminobutanoate + Acetyl-CoA <=> N(gamma)-Acetyldiaminobutyrate + CoA (R06978, EC 2.3.1.178). Catalysed by L-2,4-diaminobutyric acid acetyltransferase: ectA (OM794_10930).
5. N(gamma)-Acetyldiaminobutyrate <=> Ectoine. N(gamma)-Acetyldiaminobutyrate <=> H2O + Ectoine (R06979, EC 4.2.1.108). Catalysed by L-ectoine synthase: OM794_10940.

[ADP-LDmanHep biosynthesis, sedoheptulose-7P => ADP-LDmanHep (module M00064, complete in this genome)]
1. Sedoheptulose 7-phosphate <=> D-glycero-beta-D-manno-Heptose 7-phosphate (R05645, EC 5.3.1.28). Catalysed by D-sedoheptulose 7-phosphate isomerase: OM794_08380.
2. D-glycero-beta-D-manno-Heptose 7-phosphate <=> D-glycero-beta-D-manno-Heptose 1,7-bisphosphate. ATP + D-glycero-beta-D-manno-Heptose 7-phosphate <=> ADP + D-glycero-beta-D-manno-Heptose 1,7-bisphosphate (R05646, EC 2.7.1.167). Catalysed by D-beta-D-heptose 7-phosphate kinase / D-beta-D-heptose 1-phosphate adenosyltransferase: hldE (OM794_00095).
3. D-glycero-beta-D-manno-Heptose 1,7-bisphosphate <=> D-glycero-beta-D-manno-Heptose 1-phosphate. D-glycero-beta-D-manno-Heptose 1,7-bisphosphate + H2O <=> D-glycero-beta-D-manno-Heptose 1-phosphate + Orthophosphate (R05647, EC 3.1.3.82). Catalysed by D-glycero-D-manno-heptose 1,7-bisphosphate phosphatase: gmhB (OM794_00025).
4. D-glycero-beta-D-manno-Heptose 1-phosphate <=> ADP-D-glycero-beta-D-manno-heptose. ATP + D-glycero-beta-D-manno-Heptose 1-phosphate <=> Diphosphate + ADP-D-glycero-beta-D-manno-heptose (R05644, EC 2.7.7.70). Catalysed by D-beta-D-heptose 7-phosphate kinase / D-beta-D-heptose 1-phosphate adenosyltransferase: hldE.
5. ADP-D-glycero-beta-D-manno-heptose <=> ADP-L-glycero-beta-D-manno-heptose (R05176, EC 5.1.3.20). Catalysed by ADP-L-glycero-D-manno-heptose 6-epimerase: rfaD (OM794_00040).
